777.26 (emmamglass/Bacterial_Pathogens_GENRE_Database): C5-Branched dibasic acid metabolism
Organism: Coxiella burnetii
5 reactions and 6 genes.
The model file names no subsystems; reactions are grouped by the subsystem or pathway that their identifiers have in BiGG, VMH, KEGG or MetaCyc, so a group may be only a fragment of its pathway.
Gene identifiers with a prefix, such as cbu:CBU_1397, appear to be sequence matches in KEGG and can belong to other species.

- Itaconate + ATP + CoA ⇌ ADP + Phosphate + Itaconyl-CoA in the cytosol. Itaconate--CoA ligase (ADP-forming) (EC 6.2.1.5), encoded by cbu:CBU_1397 or cbs:COXBURSA331_A1556.
- L-Citramalyl-CoA ⇌ Itaconyl-CoA + H2O in the cytosol. (3S)-Citramalyl-Coa Hydro-Lyase (Itaconyl-Coa-Forming) (EC 4.2.1.56), encoded by cbu:CBU_0373 or cbc:CbuK_0564.
- Succinyl-CoA + Itaconate ⇌ Succinate + Itaconyl-CoA in the cytosol. Succinyl-CoA:citramalate CoA-transferase (EC 2.8.3.20, 2.8.3.7), encoded by llg:44548918_02119.
- S-Citramalate + Succinyl-CoA ⇌ Succinate + L-Citramalyl-CoA in the cytosol. Succinyl-CoA:citramalate CoA-transferase (EC 2.8.3.7), encoded by llg:44548918_02119.
- L-Citramalyl-CoA ⇌ Pyruvate + Acetyl-CoA in the cytosol. (3S)-Citramalyl-Coa Pyruvate-Lyase (Acetyl-Coa-Forming) (EC 4.1.3.24, 4.1.3.25), encoded by cbc:CbuK_0565.